Valine, leucine and isoleucine biosynthesis in Gardnerella vaginalis
Subsystem of 2702.522 (emmamglass/bacterialvaginosis_interactions), a genome-scale metabolic model of Gardnerella vaginalis. It holds 3 reactions and 3 genes.
The model file names no subsystems; reactions are grouped by the subsystem or pathway that their identifiers have in BiGG, VMH, KEGG or MetaCyc, so a group may be only a fragment of its pathway.
Identifiers like gvg:HMPREF0421_20896 are KEGG genes, often of other species, which seem to stand in for this genome's matching genes.

1. Acetolactate Synthase, EC 2.2.1.6
   Pyruvate + H+ + 2-Oxobutyrate ⇌ CO2 + 2-Aceto-2-hydroxybutanoate  (cytosol)
   Genes: gvg:HMPREF0421_20896

2. (S)-2-acetolactate pyruvate-lyase (carboxylating), EC 2.2.1.6, 4.1.3.18
   2 Pyruvate + H+ → CO2 + (2S)-2-hydroxy-2-methyl-3-oxobutanoate  (cytosol)
   Genes: gvg:HMPREF0421_20896

3. Valine--Pyruvate Aminotransferase, EC 2.6.1.66
   L-Valine + Pyruvate ⇌ 3-Methyl-2-oxobutanoate + L-Alanine  (cytosol)
   Genes: gvg:HMPREF0421_20798 or gvg:HMPREF0421_20226